A KEGG organism pathway
Organism: Lactococcus lactis subsp. cremoris A76 (Prokaryotes > Bacteria > Bacilli > Lactococcus)
Derived from the reference map by orthology, which does not show that the pathway is active here.

Reactions
  Catechol => 2-Hydroxymuconate semialdehyde. Catechol + Oxygen <=> 2-Hydroxymuconate semialdehyde (R00816, EC 1.13.11.2). Catalysed by catechol 2,3-dioxygenase: llh_8115.
  2-Hydroxymuconate <=> gamma-Oxalocrotonate (R03966, EC 5.3.2.6). Catalysed by 4-oxalocrotonate tautomerase: llh_10145.
  2-Carboxy-2,5-dihydro-5-oxofuran-2-acetate <=> 2-Oxo-2,3-dihydrofuran-5-acetate. 2-Carboxy-2,5-dihydro-5-oxofuran-2-acetate <=> 2-Oxo-2,3-dihydrofuran-5-acetate + CO2 (R03470, EC 4.1.1.44). Catalysed by 4-carboxymuconolactone decarboxylase: llh_11315, llh_4895.
  Acetoacetyl-CoA => Acetyl-CoA. 2 Acetyl-CoA <=> CoA + Acetoacetyl-CoA (R00238, EC 2.3.1.9). Catalysed by acetyl-CoA C-acetyltransferase: llh_4675.
  3-Sulfocatechol => 2-Hydroxymuconate. 3-Sulfocatechol + Oxygen + H2O <=> 2-Hydroxymuconate + Sulfite (R07795, EC 1.13.11.2). Catalysed by catechol 2,3-dioxygenase: llh_8115.

This pathway is Benzoate degradation - Lactococcus lactis subsp. cremoris A76.
KEGG pathway llr00362
Class: Metabolism > Xenobiotics biodegradation and metabolism
